Inorganic Ion Transport and Metabolism in Flavonifractor plautii YL31
Subsystem of EMBL GEMs Flavonifractor plautii YL31, a genome-scale metabolic model of Flavonifractor plautii YL31. It holds 31 reactions and 15 genes.
The model file names no subsystems; reactions are grouped by the subsystem or pathway that their identifiers have in BiGG, VMH, KEGG or MetaCyc, so a group may be only a fragment of its pathway.

1. Chloride transport out via proton antiport (2:1) (periplasm)
   H+ [cytosol] + 2 Chloride [periplasm] -> 2 Chloride [cytosol] + H+ [periplasm]
   Genes: WP_065533931.1

2. Fe-enterobactin transport via ABC system (periplasm), EC 3.6.3.34
   ATP [cytosol] + H2O [cytosol] + Fe-enterobactin [periplasm] -> ADP [cytosol] + Fe-enterobactin [cytosol] + H+ [cytosol] + Phosphate [cytosol]

3. Fe-enterobactin reduction (Fe(III)-unloading)
   2 Fe-enterobactin + Reduced FMN -> 2 Enterochelin + 2 Fe2+ + FMN + 2 H+  (cytosol)

4. Iron (Fe+2) transport out via proton antiport (periplasm)
   Fe2+ [cytosol] + H+ [periplasm] -> H+ [cytosol] + Fe2+ [periplasm]
   Genes: WP_009259156.1

5. Iron (II) transport via ABC system (periplasm)
   ATP [cytosol] + H2O [cytosol] + Fe2+ [periplasm] -> ADP [cytosol] + Fe2+ [cytosol] + H+ [cytosol] + Phosphate [cytosol]
   Genes: GXM20_RS05630 or WP_084461914.1

6. Iron (+2) transport in via permease (no H+)
   Fe2+ [periplasm] -> Fe2+ [cytosol]
   Genes: zupT

7. Enterochelin transport (secretion periplasm)
   Enterochelin [periplasm] + H+ [periplasm] -> H+ [cytosol] + Enterochelin [extracellular space]

8. Magnesium (Mg+2) ABC transporter (ubtake, periplasm), EC 3.6.3.2
   ATP [cytosol] + H2O [cytosol] + Magnesium [periplasm] -> ADP [cytosol] + H+ [cytosol] + Magnesium [cytosol] + Phosphate [cytosol]
   Genes: GXM20_RS05930 or WP_055271004.1 or WP_065534404.1

9. Ammonia reversible transport (periplasm)
   Ammonium [periplasm] <-> Ammonium [cytosol]
   Genes: none (spontaneous)

10. Phosphate reversible transport via symport (periplasm)
   H+ [periplasm] + Phosphate [periplasm] <-> H+ [cytosol] + Phosphate [cytosol]
   Genes: WP_044943303.1

11. Salmochelin S4 Fe III transport via ABC system periplasm
   ATP [cytosol] + H2O [cytosol] + Salmochelin-S4-Fe-III [periplasm] -> ADP [cytosol] + H+ [cytosol] + Phosphate [cytosol] + Salmochelin-S4-Fe-III [cytosol]

12. Salmochelin S4 Fe III reduction Fe III unloading
   Reduced FMN + 2 Salmochelin-S4-Fe-III -> 2 Fe2+ + FMN + 2 H+ + 2 Salmochelin-S4  (cytosol)

13. Salmochelin S4 transport secretion periplasm
   H+ [periplasm] + Salmochelin-S4 [periplasm] -> H+ [cytosol] + Salmochelin-S4 [extracellular space]

14. Sulfate transport via ABC system (periplasm), EC 3.6.3.25
   ATP [cytosol] + H2O [cytosol] + Sulfate [periplasm] -> ADP [cytosol] + H+ [cytosol] + Phosphate [cytosol] + Sulfate [cytosol]

15. Cadmium (Cd+2) transport out via proton antiport (periplasm)
   Cadmium [cytosol] + H+ [periplasm] -> H+ [cytosol] + Cadmium [periplasm]
   Genes: WP_009259156.1

16. Cadmium (+2) transport in via permease (no H+)
   Cadmium [periplasm] -> Cadmium [cytosol]
   Genes: zupT

17. Cobalt (Co+2) transport out via proton antiport (periplasm)
   Co2+ [cytosol] + H+ [periplasm] -> H+ [cytosol] + Co2+ [periplasm]
   Genes: WP_009259156.1

18. Cobalt transport in via permease (no H+)
   Co2+ [periplasm] -> Co2+ [cytosol]
   Genes: zupT

19. Copper (Cu+2) ABC transporter (periplasm), EC 3.6.3.4
   ATP [cytosol] + Cu2+ [cytosol] + H2O [cytosol] -> ADP [cytosol] + H+ [cytosol] + Phosphate [cytosol] + Cu2+ [periplasm]
   Genes: WP_065534371.1

20. Copper transport in via permease (no H+)
   Cu2+ [periplasm] -> Cu2+ [cytosol]
   Genes: zupT

21. Manganese (Mn+2) transport out via proton antiport (periplasm)
   Mn2+ [cytosol] + H+ [periplasm] -> H+ [cytosol] + Mn2+ [periplasm]
   Genes: WP_009259156.1

22. Manganese transport in via permease (no H+)
   Mn2+ [periplasm] -> Mn2+ [cytosol]
   Genes: zupT

23. Manganese Mn2 transport via ABC system periplasm, EC 3.6.3.35
   ATP [cytosol] + H2O [cytosol] + Mn2+ [periplasm] -> ADP [cytosol] + H+ [cytosol] + Mn2+ [cytosol] + Phosphate [cytosol]
   Genes: WP_024723108.1 and WP_065534840.1 and WP_065535746.1

24. Nickle (Ni+2) transport out via proton antiport (periplasm)
   Nickel [cytosol] + H+ [periplasm] -> H+ [cytosol] + Nickel [periplasm]
   Genes: WP_009259156.1

25. Nickel transport via ABC system (uptake, periplasm), EC 3.6.3.24
   ATP [cytosol] + H2O [cytosol] + Nickel [periplasm] -> ADP [cytosol] + H+ [cytosol] + Nickel [cytosol] + Phosphate [cytosol]
   Genes: WP_065534404.1

26. Nitrite transport in via proton symport, reversible (periplasm)
   H+ [periplasm] + Nitrite [periplasm] <-> H+ [cytosol] + Nitrite [cytosol]
   Genes: WP_065534764.1

27. Nitrate transport in via nitrite antiport (periplasm)
   Nitrite [cytosol] + Nitrate [periplasm] -> Nitrate [cytosol] + Nitrite [periplasm]

28. Zinc (Zn+2) ABC transporter, efflux (periplasm), EC 3.6.3.5
   ATP [cytosol] + H2O [cytosol] + Zinc [cytosol] -> ADP [cytosol] + H+ [cytosol] + Phosphate [cytosol] + Zinc [periplasm]
   Genes: WP_065534835.1

29. Zinc transport in via permease (no H+)
   Zinc [periplasm] -> Zinc [cytosol]
   Genes: zupT

30. Zinc (Zn+2) transport out via proton antiport (periplasm)
   Zinc [cytosol] + H+ [periplasm] -> H+ [cytosol] + Zinc [periplasm]
   Genes: WP_009259156.1

31. Zinc (Zn+2) transport via ABC system (periplasm), EC 3.6.3.5
   ATP [cytosol] + H2O [cytosol] + Zinc [periplasm] -> ADP [cytosol] + H+ [cytosol] + Phosphate [cytosol] + Zinc [cytosol]
   Genes: WP_024723108.1 and WP_065534840.1 and WP_065535746.1

Genes: WP_009259156.1, zupT, WP_065533931.1, WP_065534371.1, GXM20_RS05630, WP_084461914.1, GXM20_RS05930, WP_055271004.1, WP_065534404.1, WP_024723108.1, WP_065534840.1, WP_065535746.1, WP_065534764.1, WP_044943303.1, WP_065534835.1